Exchange/demand reaction in Salmonella enterica subsp enterica serovar Agona str 58 E 08
Subsystem of AGORA2 Salmonella enterica subsp enterica serovar Agona str 58 E 08, a genome-scale metabolic model of Salmonella enterica subsp enterica serovar Agona str 58 E 08, version 2.01. It holds 226 reactions and 110 genes.

reaction | equation | compartment | EC | gene rule | PMID
Demand for ATP, Cytosolic | ATP + H2O → ADP + H+ + phosphate | cytosol | - | - | -
DNA replication | → DNA replication | cytosol | - | SA58_RS25840 and SA58_RS06905 and (SA58_RS26150 or WP_000072046.1) and unknown genes and SA58_RS06940 and (WP_000059093.1 or SA58_RS26165) and SA58_RS19755 and SA58_RS16010 and SA58_RS24910 and (SA58_RS18060 or WP_001281271.1) and unknown genes and SA58_RS21975 and unknown gene and SA58_RS25440 and SA58_RS26160 and (WP_000918865.1 or SA58_RS15295) and unknown genes and SA58_RS10765 and SA58_RS11515 and SA58_RS24395 | -
Protein biosynthesis | → Protein biosynthesis | cytosol | - | SA58_RS22680 and SA58_RS28005 and SA58_RS27780 and SA58_RS08665 and SA58_RS23550 and unknown gene and SA58_RS18205 and SA58_RS17525 and SA58_RS27750 and SA58_RS14115 and SA58_RS21005 and SA58_RS19455 and (WP_001285165.1 or SA58_RS27845) and SA58_RS28015 and SA58_RS12885 and unknown gene and SA58_RS12415 and SA58_RS12875 and SA58_RS18215 and SA58_RS09540 and SA58_RS27770 and (SA58_RS18785 or SA58_RS27580) and SA58_RS27740 and SA58_RS14475 and unknown gene and SA58_RS27785 and SA58_RS25515 and SA58_RS12395 and SA58_RS27700 and SA58_RS19470 and SA58_RS15720 and SA58_RS27775 and SA58_RS17565 and SA58_RS27690 and SA58_RS25415 and SA58_RS27795 and SA58_RS11885 and SA58_RS07615 and SA58_RS27695 and SA58_RS16485 and SA58_RS12410 and SA58_RS23545 and SA58_RS15915 and SA58_RS14120 and SA58_RS27765 and SA58_RS06250 and SA58_RS11525 and SA58_RS27755 and SA58_RS27730 and SA58_RS05575 and SA58_RS12400 and SA58_RS15290 and SA58_RS27710 and (SA58_RS24905 or SA58_RS10690) and SA58_RS27760 and SA58_RS27720 and SA58_RS27705 and SA58_RS27735 and SA58_RS11025 and SA58_RS12405 and unknown gene and (SA58_RS10695 or SA58_RS06830) and SA58_RS12870 and SA58_RS12470 and SA58_RS15920 and SA58_RS27725 and SA58_RS28010 and SA58_RS27805 and SA58_RS27800 and SA58_RS27065 and SA58_RS14470 and SA58_RS26170 and SA58_RS27685 and SA58_RS15715 and SA58_RS27715 and SA58_RS27815 and SA58_RS27745 | -
RNA transcription | → RNA transcription | cytosol | - | SA58_RS09370 and (SA58_RS15645 or WP_001031038.1) and SA58_RS27810 and (SA58_RS26175 or WP_000239725.1) and (SA58_RS15300 or WP_001120159.1) and unknown gene and SA58_RS05645 and SA58_RS19460 and unknown gene and SA58_RS27995 and SA58_RS28000 and unknown gene and SA58_RS15265 | -
Boundary reactions, cytosol, leaves the system: 4-Hydroxy-benzyl alcohol; 5-deoxyribose; 5-Methylthio-D-ribose; S-Adenosyl-4-methylthio-2-oxobutanoate; Hydroquinone; Sodium; Biotin; 5-Deoxyadenosine; [ThiS protein].
Boundary reactions, cytosol, both ways: 4,5-dihydroxy-2,3-pentanedione; Produced biomass; Peptidoglycan polymer (n-1 subunits); 5,6-Dimethylbenzimidazole; Sulfur; Thiocarboxy-[ThiS protein].
Boundary reactions, extracellular space, both ways: (S)-propane-1,2-diol; 1,5-Diaminopentane; 2-Dehydro-3-deoxy-D-gluconate; 2-Demethylmenaquinone 8; (3,4-dihydroxyphenyl)acetate; L-dopa; 3-Hydroxyphenylacetate; 4-Aminobutanoate; 5-Aminosalicylic Acid (Mesalamine); 5-Fluorouracil; 7-Aminoclonazepam; chenodeoxycholate; Acetate; N-Acetyl-5-Aminosalicylic Acid; Acetaldehyde; N-acetyl-D-glucosamine; N-Acetylisoniazid; N-acetylneuraminate; Adenine; Adenosine; Adenosylcobalamin; 2-Oxoglutarate; D-alanine; L-alanine; L-alanyl-L-aspartate; L-alanyl-L-glutamine; L-alanyl-L-glutamate; L-alanylglycine; L-alanyl-L-histidine; L-alanyl-L-leucine; L-alanyl-L-threonine; Allantoin; 7-Amino Nitrozepam; L-arabinose; Arabinotriose; Arbutin; L-arginine; L-aspartate; benzoate; Benzamide; calcium(2+); Cob(I)alamin; Cob(II)alamin; Cadmium; L-cysteinylglycine; Chloramphenicol; Cholate; Citrate; Chloride; Carbon dioxide; Co2+; L-Carnitine; cytosine; crotonobetaine; Cu2+; L-cysteine; Cytidine; Clonazepam; 2-deoxyadenosine; deoxycholic acid; Deoxycytidine; Gemcitabine; 2,2-Difluorodeoxyuridine; glycochenodeoxycholate; Deoxyguanosine; Deoxyinosine; Dimethyl sulfide; Dimethyl sulfoxide; Dopamine; 2-deoxy-D-ribose; Deoxyuridine; Ethanolamine; Ethanol; 5-Fluorocytosine; Fe2+; Fe3+; Ferrichrome; Formate; D-Fructose; L-Fucose 1-phosphate; L-fucose; Fumarate; D-Glucose 6-phosphate; D-Galactose; D-Galactarate; galactitol; D-Galacturonate; D-Glucosamine; gamma-butyrobetaine; glycolaldehyde; glycocholate; D-glucose; D-gluconate; D-glucarate(2-); D-glucuronate; L-glutamine; L-glutamate; Glycine; Glycyl-L-asparagine; Glycyl-L-aspartate; glycine betaine; Glycerol; Glycerol 3-phosphate; Gly-Cys; Glycyl-L-glutamine; Glycyl-L-glutamate; Glycylleucine; Glycyl-L-methionine; Glycylphenylalanine; Glycylproline; Glycyl-L-tyrosine; Guanosine; proton; Water; Hydrogen sulfide; Hexadecanoate (n-C16:0); Hg2+; L-histidine; Hypoxanthine; L-Idonate; L-isoleucine; myo-inositol; Inosine; Isoniazid; potassium; D-lactate; L-lactate; L-leucine; L-lysine; L-malate; Maltose; Maltohexaose; maltotriose; D-Mannose; D-Mannose 6-phosphate; mannotriose (beta-1,4); Melibiose; methanol; D-Methionine; L-methionine; L-methionyl-L-alanine; L-methionine-R-sulfoxide; L-Methionine Sulfoxide; magnesium; Mn2+; D-Mannitol; Menaquinone 8; Sodium; Nitrosochloramphenicol; Ammonium.
Boundary reactions, extracellular space, both ways: nickel; NMN; Nitrite; Nitrate; Nitrazepam, Benzalin, Neozepam; O2; Oxaloacetate; octadecanoate (n-C18:0); Ornithine; oxalate(2-); Lead; p-Cresol; L-phenylalanine; Protoheme; hydrogenphosphate; Pimelate; (R)-Pantothenate; Propionate; Diphosphate; Phenylpropanoate; L-proline; Putrescine; Pyruvate; D-ribose; L-Rhamnose; Salicin; D-glucitol; selenate; selenite; D-serine; L-serine; Siroheme; sulfate; Spermidine; Succinate; Sucrose; Taurine; taurocholate; taurochenodeoxycholate; Taurodeoxycholic acid; Thiamin; L-threonine; Thymidine; trimethylamine; Trimethylamine N-oxide; Trehalose; L-tryptophan; thiosulfate(2-); tetradecanoate (n-C14:0); L-tyrosine; uracil; Uridine; L-valine; Xanthine; xanthosine; aldehydo-D-xylose; Zinc.